One subsystem of Path2Models BMID000000141463, a genome-scale metabolic model of Streptococcus pyogenes serotype M18 (strain MGAS8232): 72 reactions and 70 genes.
The model assigns no subsystems; reactions are grouped by the KEGG pathway of their KEGG reaction, so a group may be only a fragment of its pathway. Arrows are two-way because the pipeline did not curate directions.

1. ATP:UMP phosphotransferase, EC 2.7.4.14, 2.7.4.22, 2.7.4.25, 2.7.4.4
   UDP + ADP <-> ATP + UMP(2-)  (intracellular)
   Genes: spyM18_0505 or spyM18_0865 or MetaCyc_GHJG_442_MONOMER or MetaCyc_GHJG_739_MONOMER

2. UMP:diphosphate phospho-alpha-D-ribosyltransferase, EC 2.4.2.9
   uracil + 5-phosphoribosyl diphosphate <-> diphosphate(3-) + UMP(2-)  (intracellular)
   Genes: spyM18_0443 or spyM18_0890 or MetaCyc_GHJG_399_MONOMER or MetaCyc_GHJG_762_MONOMER

3. Orotidine-5'-phosphate:diphosphate phospho-alpha-D-ribosyl-transferase, EC 2.4.2.10
   orotate + 5-phosphoribosyl diphosphate <-> diphosphate(3-) + orotidine 5'-phosphate(3-)  (intracellular)
   Genes: spyM18_0960 or MetaCyc_GHJG_821_MONOMER

4. orotidine-5'-phosphate carboxy-lyase (UMP-forming), EC 4.1.1.23
   H(+) + orotidine 5'-phosphate(3-) <-> CO(2) + UMP(2-)  (intracellular)
   Genes: spyM18_0959 or MetaCyc_GHJG_820_MONOMER

5. ATP:uridine 5'-phosphotransferase, EC 2.7.1.48
   H(+) + ADP + UMP(2-) <-> uridine + ATP  (intracellular)
   Genes: spyM18_1380 or MetaCyc_GHJG_1198_MONOMER

6. UTP:uridine 5'-phosphotransferase, EC 2.7.1.48
   2 H(+) + UDP + UMP(2-) <-> UTP (3-) + uridine  (intracellular)
   Genes: spyM18_1380

7. GTP:uridine 5'-phosphotransferase, EC 2.7.1.48
   H(+) + uridine + GTP <-> H(+) + GDP(2-) + UMP(2-)  (intracellular)
   Genes: spyM18_1380 or MetaCyc_GHJG_1198_MONOMER

8. GTP:cytidine 5'-phosphotransferase, EC 2.7.1.-, 2.7.1.48
   H(+) + cytidine + GTP <-> H(+) + GDP(2-) + CMP  (intracellular)
   Genes: spyM18_1380

9. ITP:uridine 5'-phosphotransferase, EC 2.7.1.48
   2 H(+) + UMP(2-) + IDP <-> uridine + ITP(3-)  (intracellular)
   Genes: spyM18_1380

10. ITP:cytidine 5'-phosphotransferase, EC 2.7.1.48
   2 H(+) + CMP + IDP <-> cytidine + ITP(3-)  (intracellular)
   Genes: spyM18_1380

11. ATP:cytidine 5'-phosphotransferase, EC 2.7.1.-, 2.7.1.48, 2.7.1.76
   H(+) + CMP + ADP <-> ATP + cytidine  (intracellular)
   Genes: spyM18_1380

12. UTP:cytidine 5'-phosphotransferase, EC 2.7.1.48
   2 H(+) + UDP + CMP <-> UTP (3-) + cytidine  (intracellular)
   Genes: spyM18_1380

13. dATP:cytidine 5'-phosphotransferase, EC 2.7.1.48
   H(+) + CMP + dADP <-> dATP + cytidine  (intracellular)
   Genes: spyM18_1380

14. dGTP:cytidine 5'-phosphotransferase, EC 2.7.1.48
   2 H(+) + CMP + dGDP <-> cytidine + dGTP(3-)  (intracellular)
   Genes: spyM18_1380

15. dTTP:cytidine 5'-phosphotransferase, EC 2.7.1.48
   2 H(+) + dTDP + CMP <-> cytidine + dTTP(3-)  (intracellular)
   Genes: spyM18_1380

16. dCTP:cytidine 5'-phosphotransferase, EC 2.7.1.48
   2 H(+) + CMP + dCDP <-> cytidine + dCTP(3-)  (intracellular)
   Genes: spyM18_1380

17. dUTP:cytidine 5'-phosphotransferase, EC 2.7.1.48
   2 H(+) + CMP + dUDP <-> cytidine + dUTP(3-)  (intracellular)
   Genes: spyM18_1380

18. Cytidine-5'-monophosphate phosphohydrolase, EC 3.1.3.1, 3.1.3.2, 3.1.3.5
   H2O + CMP <-> cytidine + phosphate  (intracellular)
   Genes: spyM18_0933

19. Cytidine aminohydrolase, EC 3.5.4.5
   H(+) + H2O + cytidine <-> NH4(+) + uridine  (intracellular)
   Genes: spyM18_1181 or MetaCyc_GHJG_1020_MONOMER

20. UTP:ammonia ligase (ADP-forming), EC 6.3.4.2
   2 H(+) + CTP(3-) + ADP + phosphate <-> UTP (3-) + NH4(+) + ATP  (intracellular)
   Genes: spyM18_1959

21. dCMP aminohydrolase, EC 3.5.4.12, 3.5.4.14
   H(+) + H2O + dCMP(2-) <-> NH4(+) + dUMP  (intracellular)
   Genes: spyM18_1888

22. dUTP nucleotidohydrolase, EC 3.6.1.19, 3.6.1.23
   H2O + dUTP(3-) <-> H(+) + diphosphate(3-) + dUMP  (intracellular)
   Genes: spyM18_0219 or spyM18_0412 or MetaCyc_GHJG_219_MONOMER

23. ATP:dUMP phosphotransferase, EC 2.7.4.14, 2.7.4.22, 2.7.4.25, 2.7.4.4, 2.7.4.9, 2.7.4.-
   dUDP + ADP <-> dUMP + ATP  (intracellular)
   Genes: spyM18_0449

24. ATP:deoxyuridine 5'-phosphotransferase, EC 2.7.1.21, 2.7.1.76
   H(+) + dUMP + ADP <-> ATP + 2'-deoxyuridine  (intracellular)
   Genes: spyM18_1100 or MetaCyc_GHJG_945_MONOMER

25. Deoxycytidine aminohydrolase, EC 3.5.4.14, 3.5.4.5
   H(+) + H2O + 2'-deoxycytidine <-> NH4(+) + 2'-deoxyuridine  (intracellular)
   Genes: spyM18_1181

26. deoxyuridine:orthophosphate 2-deoxy-D-ribosyltransferase, EC 2.4.2.1, 2.4.2.2, 2.4.2.23, 2.4.2.4
   2'-deoxyuridine + phosphate <-> uracil + 2-deoxy-alpha-D-ribose 1-phosphate(2-)  (intracellular)
   Genes: spyM18_0953 or spyM18_0955

27. thymidine:phosphate deoxy-alpha-D-ribosyltransferase, EC 2.4.2.2, 2.4.2.4
   thymidine + phosphate <-> thymine + 2-deoxy-alpha-D-ribose 1-phosphate(2-)  (intracellular)

28. Uridine:phosphate alpha-D-ribosyltransferase, EC 2.4.2.2, 2.4.2.3
   uridine + phosphate <-> uracil + alpha-D-ribose 1-phosphate(2-)  (intracellular)
   Genes: spyM18_1933 or MetaCyc_GHJG_1662_MONOMER

29. Cytosine aminohydrolase, EC 3.5.4.1
   H(+) + H2O + cytosine <-> NH4(+) + uracil  (intracellular)

30. dCTP aminohydrolase, EC 3.5.4.13, 3.5.4.14
   H(+) + H2O + dCTP(3-) <-> NH4(+) + dUTP(3-)  (intracellular)

31. dUTP:uridine 5'-phosphotransferase, EC 2.7.1.48
   2 H(+) + dUDP + UMP(2-) <-> uridine + dUTP(3-)  (intracellular)
   Genes: spyM18_1380

32. 2'-Deoxyuridine 5'-triphosphate:oxydized-thioredoxin 2'-oxidoreductase, EC 1.17.4.2
   thioredoxin disulfide + H2O + dUTP(3-) <-> UTP (3-) + thioredoxin  (intracellular)
   Genes: spyM18_2168

33. 2'-Deoxyuridine 5'-diphosphate:oxidized-thioredoxin 2'-oxidoreductase, EC 1.17.4.1
   thioredoxin + UDP <-> thioredoxin disulfide + H2O + dUDP  (intracellular)
   Genes: spyM18_0470 or spyM18_0472 or spyM18_1387 or spyM18_1389 or MetaCyc_GHJG_417_MONOMER or MetaCyc_GHJG_419_MONOMER or MetaCyc_GHJG_1205_MONOMER or MetaCyc_GHJG_1206_MONOMER

34. ATP:dUDP phosphotransferase, EC 2.7.4.6
   H(+) + ATP + dUDP <-> dUTP(3-) + ADP  (intracellular)
   Genes: spyM18_0924

35. NADPH:oxidized-thioredoxin oxidoreductase, EC 1.6.4.5, 1.8.1.9
   H(+) + thioredoxin disulfide + NADPH <-> thioredoxin + NADP(+)  (intracellular)
   Genes: spyM18_0909 or spyM18_1666 or MetaCyc_GHJG_779_MONOMER or MetaCyc_GHJG_1440_MONOMER

36. 2'-Deoxyuridine 5'-triphosphate:oxydized-thioredoxin 2'-oxidoreductase, EC 1.17.4.2
   thioredoxin + CTP(3-) <-> thioredoxin disulfide + H2O + dCTP(3-)  (intracellular)
   Genes: spyM18_2168

37. dCTP:uridine 5'-phosphotransferase, EC 2.7.1.48
   2 H(+) + dCDP + UMP(2-) <-> uridine + dCTP(3-)  (intracellular)
   Genes: spyM18_1380

38. ATP:dCDP phosphotransferase, EC 2.7.4.6
   H(+) + ATP + dCDP <-> dCTP(3-) + ADP  (intracellular)
   Genes: spyM18_0924

39. Deoxycytidine triphosphate:DNA deoxynucleotidyltransferase (DNA-directed), EC 2.7.7.7
   diphosphate(3-) + DNA <-> dCTP(3-) + DNA  (intracellular)
   Genes: spyM18_0002 or spyM18_0184 or spyM18_0450 or spyM18_1232 or spyM18_1376 or spyM18_1415 or spyM18_1928 or spyM18_2028

40. deoxythymidine triphosphate:DNA deoxynucleotidyltransferase (DNA-directed), EC 2.7.7.7
   diphosphate(3-) + DNA <-> dTTP(3-) + DNA  (intracellular)
   Genes: spyM18_0002 or spyM18_0184 or spyM18_0450 or spyM18_1232 or spyM18_1376 or spyM18_1415 or spyM18_1928 or spyM18_2028

41. dTTP:uridine 5'-phosphotransferase, EC 2.7.1.48
   2 H(+) + dTDP + UMP(2-) <-> uridine + dTTP(3-)  (intracellular)
   Genes: spyM18_1380

42. ATP:dTDP phosphotransferase, EC 2.7.4.6
   H(+) + dTDP + ATP <-> dTTP(3-) + ADP  (intracellular)
   Genes: spyM18_0924

43. dATP:uridine 5'-phosphotransferase, EC 2.7.1.48
   H(+) + dADP + UMP(2-) <-> dATP + uridine  (intracellular)
   Genes: spyM18_1380

44. dGTP:uridine 5'-phosphotransferase, EC 2.7.1.48
   2 H(+) + dGDP + UMP(2-) <-> uridine + dGTP(3-)  (intracellular)
   Genes: spyM18_1380

45. Uridine 5'-monophosphate phosphohydrolase, EC 3.1.3.1, 3.1.3.2, 3.1.3.25, 3.1.3.31, 3.1.3.5, 3.1.4.16
   H2O + UMP(2-) <-> uridine + phosphate  (intracellular)
   Genes: spyM18_0933

46. 2'-Deoxycytidine diphosphate:oxidized-thioredoxin 2'-oxidoreductase, EC 1.17.4.1
   thioredoxin + CDP <-> thioredoxin disulfide + H2O + dCDP  (intracellular)
   Genes: spyM18_0470 or spyM18_0472 or spyM18_1387 or spyM18_1389

47. ATP:dCMP phosphotransferase, EC 2.7.4.14, 2.7.4.25, 2.7.4.-
   dCDP + ADP <-> dCMP(2-) + ATP  (intracellular)
   Genes: spyM18_0865 or MetaCyc_GHJG_739_MONOMER

48. 2'-Deoxycytidine 5'-monophosphate phosphohydrolase, EC 3.1.3.-, 3.1.3.5
   H2O + dCMP(2-) <-> 2'-deoxycytidine + phosphate  (intracellular)
   Genes: spyM18_0933

49. dCDP nucleotidohydrolase, EC 3.6.1.12, 3.6.1.15, 3.6.1.19, 3.6.1.6, 3.6.1.9
   H2O + dCDP <-> H(+) + dCMP(2-) + phosphate  (intracellular)
   Genes: spyM18_0865

50. UTP:RNA uridylyltransferase, EC 2.7.7.48, 2.7.7.52, 2.7.7.6
   diphosphate(3-) + A 3'-phosphopolynucleotide <-> UTP (3-) + A 3'-phosphopolynucleotide  (intracellular)
   Genes: spyM18_0079 or spyM18_0099 or spyM18_0100 or spyM18_1640 or spyM18_1960

51. polyribonucleotide:phosphate uridylyltransferase, EC 2.7.7.8
   UDP + A 3'-phosphopolynucleotide <-> A 3'-phosphopolynucleotide + phosphate  (intracellular)
   Genes: spyM18_2014

52. CTP:RNA cytidylyltransferase (DNA-directed), EC 2.7.7.48, 2.7.7.6
   A 3'-phosphopolynucleotide + CTP(3-) <-> diphosphate(3-) + A 3'-phosphopolynucleotide  (intracellular)
   Genes: spyM18_0079 or spyM18_0099 or spyM18_0100 or spyM18_1640 or spyM18_1960

53. polyribonucleotide:phosphate cytidylyltransferase, EC 2.7.7.8
   CDP + A 3'-phosphopolynucleotide <-> A 3'-phosphopolynucleotide + phosphate  (intracellular)
   Genes: spyM18_2014

54. Uridine triphosphate pyrophosphohydrolase, EC 3.1.3.31, 3.1.4.1, 3.6.1.19, 3.6.1.23, 3.6.1.8, 3.6.1.9
   H(+) + diphosphate(3-) + UMP(2-) <-> UTP (3-) + H2O  (intracellular)
   Genes: spyM18_0412

55. ATP:UDP phosphotransferase, EC 2.7.4.6
   H(+) + UDP + ATP <-> UTP (3-) + ADP  (intracellular)
   Genes: spyM18_0924

56. UTP:L-glutamine amido-ligase (ADP-forming), EC 6.3.4.2
   2 H(+) + CTP(3-) + ADP + L-glutamate + phosphate <-> UTP (3-) + H2O + ATP + L-glutamine zwitterion  (intracellular)
   Genes: spyM18_1959 or MetaCyc_GHJG_1682_MONOMER

57. hydrogen-carbonate:L-glutamine amido-ligase (ADP-forming, carbamate-phosphorylating), EC 6.3.5.5
   H2O + 2 ATP + L-glutamine zwitterion + bicarbonate <-> 2 H(+) + carbamoyl phosphate(2-) + 2 ADP + L-glutamate + phosphate  (intracellular)
   Genes: spyM18_0893 or spyM18_0895 or MetaCyc_GHJG_765_MONOMER or MetaCyc_GHJG_766_MONOMER

58. carbamoyl-phosphate:L-aspartate carbamoyltransferase, EC 2.1.3.2
   H(+) + N-carbamoyl-L-aspartate(2-) + phosphate <-> carbamoyl phosphate(2-) + L-aspartate(1-)  (intracellular)
   Genes: spyM18_0892 or MetaCyc_GHJG_764_MONOMER

59. UTP phosphohydrolase, EC 3.1.3.31, 3.1.3.8, 3.6.1.15, 3.6.1.28, 3.6.1.3, 3.6.1.39, 3.6.1.5, 3.6.1.6, 3.6.1.9, 3.6.3.44, 3.6.4.1, 3.6.4.12, 3.6.4.13, 3.6.4.2, 3.6.4.8, 3.6.4.9
   H(+) + H(+) + UDP + phosphate <-> UTP (3-) + H2O  (intracellular)

60. 5,10-Methylenetetrahydrofolate:dUMP C-methyltransferase, EC 2.1.1.45
   (6R)-5,10-methylenetetrahydrofolate + dUMP <-> dTMP + dihydrofolate(2-)  (intracellular)
   Genes: spyM18_0943 or MetaCyc_GHJG_805_MONOMER

61. ATP:dTMP phosphotransferase, EC 2.7.4.12, 2.7.4.9
   dTDP + ADP <-> dTMP + ATP  (intracellular)
   Genes: spyM18_0449 or MetaCyc_GHJG_403_MONOMER

62. Thymidylate 5'-phosphohydrolase, EC 3.1.3.35, 3.1.3.5
   H2O + dTMP <-> thymidine + phosphate  (intracellular)
   Genes: spyM18_0933

63. ATP:thymidine 5'-phosphotransferase, EC 2.7.1.21
   H(+) + dTMP + ADP <-> ATP + thymidine  (intracellular)
   Genes: spyM18_1100 or MetaCyc_GHJG_945_MONOMER

64. UDP phosphohydrolase, EC 3.1.3.31, 3.6.1.15, 3.6.1.22, 3.6.1.42, 3.6.1.5, 3.6.1.6, 3.6.1.9, 3.6.4.9
   UDP + H2O <-> H(+) + UMP(2-) + phosphate  (intracellular)

65. (S)-dihydroorotate:fumarate oxidoreductase, EC 1.3.98.1
   orotate + succinate(2-) <-> (S)-dihydroorotate + fumarate(2-)  (intracellular)
   Genes: spyM18_1441

66. (S)-dihydroorotate amidohydrolase, EC 3.5.2.3
   H2O + (S)-dihydroorotate <-> H(+) + N-carbamoyl-L-aspartate(2-)  (intracellular)
   Genes: spyM18_0965 or MetaCyc_GHJG_826_MONOMER

67. (S)-dihydroorotate:quinone oxidoreductase, EC 1.3.5.2
   orotate + a quinol <-> a quinone + (S)-dihydroorotate  (intracellular)
   Genes: spyM18_1441

68. (S)-dihydroorotate:NAD+ oxidoreductase, EC 1.3.1.14, 1.3.3.2, 1.3.99.11
   H(+) + NADH(2-) + orotate <-> (S)-dihydroorotate + NAD(+)  (intracellular)
   Genes: spyM18_1441

69. ATP:CDP phosphotransferase, EC 2.7.4.3, 2.7.4.6
   H(+) + CDP + ATP <-> CTP(3-) + ADP  (intracellular)
   Genes: spyM18_0924

70. CTP phosphohydrolase, EC 3.1.3.2, 3.1.3.8, 3.1.4.16, 3.1.4.37, 3.6.1.15, 3.6.1.28, 3.6.1.3, 3.6.1.5, 3.6.1.6, 3.6.1.9, 3.6.3.44, 3.6.4.1, 3.6.4.12, 3.6.4.13, 3.6.4.2, 3.6.4.8, 3.6.4.9
   H2O + CTP(3-) <-> H(+) + CDP + phosphate  (intracellular)

71. ATP:CMP phosphotransferase, EC 2.7.4.14, 2.7.4.25, 2.7.4.3
   CDP + ADP <-> ATP + CMP  (intracellular)
   Genes: spyM18_0865 or MetaCyc_GHJG_739_MONOMER

72. CDP phosphohydrolase, EC 3.1.3.2, 3.1.3.31, 3.1.4.16, 3.1.4.37, 3.6.1.15, 3.6.1.5, 3.6.1.6, 3.6.1.9, 3.6.4.9
   H2O + CDP <-> H(+) + CMP + phosphate  (intracellular)

Subsystem: Pyrimidine metabolism